# Cardiolipin Biosynthesis CL(12:0/i-12:0/17:0/24:0) (PW268919)

Organism: Mus musculus
Category: Metabolic
Propagated by homology from PW194429

## Description
Cardiolipin (CL) is an important component of the inner mitochondrial membrane where it constitutes about 20% of the total lipid composition. It is essential for the optimal function of numerous enzymes that are involved in mitochondrial energy metabolism (Wikipedia). Cardiolipin biosynthesis occurs mainly in the mitochondria, but there also exists an alternative synthesis route for CDP-diacylglycerol that takes place in the endoplasmic reticulum. This second route may supplement this pathway. All membrane-localized enzymes are coloured dark green in the image. First, dihydroxyacetone phosphate (or glycerone phosphate) from glycolysis is used by the cytosolic enzyme glycerol-3-phosphate dehydrogenase [NAD(+)] to synthesize sn-glycerol 3-phosphate. Second, the mitochondrial outer membrane enzyme glycerol-3-phosphate acyltransferase esterifies an acyl-group to the sn-1 position of sn-glycerol 3-phosphate to form 1-acyl-sn-glycerol 3-phosphate (lysophosphatidic acid or LPA). Third, the enzyme 1-acyl-sn-glycerol-3-phosphate acyltransferase converts LPA into phosphatidic acid (PA or 1,2-diacyl-sn-glycerol 3-phosphate) by esterifying an acyl-group to the sn-2 position of the glycerol backbone. PA is then transferred to the inner mitochondrial membrane to continue cardiolipin synthesis. Fourth, magnesium-dependent phosphatidate cytidylyltransferase catalyzes the conversion of PA into CDP-diacylglycerol. Fifth, CDP-diacylglycerol--glycerol-3-phosphate 3-phosphatidyltransferase synthesizes phosphatidylglycerophosphate (PGP). Sixth, phosphatidylglycerophosphatase and protein-tyrosine phosphatase dephosphorylates PGP to form phosphatidylglycerol (PG). Last, cardiolipin synthase catalyzes the synthesis of cardiolipin by transferring a phosphatidyl group from a second CDP-diacylglycerol to PG. It requires a divalent metal cation cofactor.

## Reactions among these elements
1. Dihydroxyacetone phosphate + NADH => Glycerol 3-phosphate + NAD; enzyme: Glycerol-3-phosphate dehydrogenase [NAD(+)], cytoplasmic (Gpd1)
2. Lauroyl-CoA + Glycerol 3-phosphate => Coenzyme A + LysoPA(12:0/0:0); enzyme: Glycerol-3-phosphate acyltransferase (Gpam), glycerol-3-phosphate acyltransferase

## Proteins
Glycerol-3-phosphate dehydrogenase [NAD(+)], cytoplasmic (Gpd1, P13707); Glycerol-3-phosphate dehydrogenase [NAD(+)], cytoplasmic (Gpd1, Q5DTS5); 1-Acyl-sn-glycerol-3-phosphate acyltransferase epsilon (Agpat5, Q9D1E8); 1-acyl-sn-glycerol-3-phosphate acyltransferase epsilon (Agpat5, Q8CGN6); Phosphatidate cytidylyltransferase 2 (Cds2, Q99L43); Phosphatidate cytidylyltransferase 2 (Cds2, Q6NSU1); CDP-diacylglycerol--glycerol-3-phosphate 3-phosphatidyltransferase, mitochondrial (Pgs1, Q8BHF7); CDP-diacylglycerol--glycerol-3-phosphate 3-phosphatidyltransferase, mitochondrial (Pgs1, Q8R4R7); Phosphatidylglycerophosphatase and protein-tyrosine phosphatase 1 (Ptpmt1, Q66GT5); Phosphatidylglycerophosphatase and protein-tyrosine phosphatase 1 (Ptpmt1, Q9D622); Glycerol-3-phosphate acyltransferase

## Genes in the diagram
Gpam

## Metabolites
Coenzyme A; Cytidine monophosphate; Cytidine triphosphate; Dihydroxyacetone phosphate; Glycerol 3-phosphate; Hydrogen Ion; Isododecanoyl-CoA; Lauroyl-CoA; LysoPA(12:0/0:0); NAD; NADH; PG(16:0/16:0); Phosphate; Pyrophosphate; Water